Terpenoid backbone biosynthesis in Holdemania filiformis DSM 12042
Subsystem of . (ModelSEED/MicrobiomeNotebooks), a genome-scale metabolic model of Holdemania filiformis DSM 12042. It holds 12 reactions and 7 genes.
The model file names no subsystems; reactions are grouped by the subsystem or pathway that their identifiers have in BiGG, VMH, KEGG or MetaCyc, so a group may be only a fragment of its pathway.

1. dimethyallyl diphosphate:NADP+ oxidoreductase, EC 1.17.1.2
   NADPH + H+ + 1-Hydroxy-2-methyl-2-butenyl 4-diphosphate -> H2O + NADP + DMAPP  (cytosol)
   Genes: DKNBGD_06930

2. Dimethylallyl-diphosphate:isopentenyl-diphosphate, EC 2.5.1.1
   Isopentenyldiphosphate + DMAPP -> PPi + H+ + Geranyldiphosphate  (cytosol)

3. Geranyl-diphosphate:isopentenyl-diphosphate geranyltrans-transferase, EC 2.5.1.10
   Isopentenyldiphosphate + Geranyldiphosphate -> PPi + H+ + Farnesyldiphosphate  (cytosol)
   Genes: DKNBGD_08840

4. (2E,6E)-farnesyl-diphosphate:isopentenyl-diphosphate farnesyltranstransferase (adding 4 isopentenyl units), EC 2.5.1.30
   4 Isopentenyldiphosphate + Farnesyldiphosphate -> 4 PPi + 4 H+ + all-trans-Heptaprenyl diphosphate  (cytosol)
   Genes: DKNBGD_11150

5. trans,trans-Farnesyl-diphosphate:isopentenyl-diphosphate farnesyltranstransferase, EC 2.5.1.29
   Isopentenyldiphosphate + Farnesyldiphosphate -> PPi + H+ + Geranylgeranyl diphosphate  (cytosol)

6. 1-Deoxy-D-xylulose-5-phosphate isomeroreductase, EC 1.1.1.267
   NADP + 2-C-methyl-D-erythritol4-phosphate <-> NADPH + H+ + 1-deoxy-D-xylulose5-phosphate  (cytosol)
   Genes: DKNBGD_06440

7. 1-hydroxy-2-methyl-2-(E)-butenyl 4-diphosphate reductase (dmpp), EC 1.17.1.2
   NADH + H+ + 1-Hydroxy-2-methyl-2-butenyl 4-diphosphate -> H2O + NAD + DMAPP  (cytosol)
   Genes: DKNBGD_06930 or DKNBGD_06930

8. isopentenyl-diphosphate:NAD+ oxidoreductase, EC 1.17.1.2
   NADH + H+ + 1-Hydroxy-2-methyl-2-butenyl 4-diphosphate -> H2O + NAD + Isopentenyldiphosphate  (cytosol)
   Genes: DKNBGD_06930

9. CTP: 2-C-Methyl-D-erythritol 4-phosphate cytidylyltransferase, EC 2.7.7.60
   CTP + 2-C-methyl-D-erythritol4-phosphate -> PPi + 4--cytidine5-diphospho-2-C-methyl-D-erythritol  (cytosol)
   Genes: DKNBGD_03525

10. ATP:4-(Cytidine 5'-diphospho)-2-C-methyl-D-erythritol 2-phosphotransferase, EC 2.7.1.148
   ATP + 4--cytidine5-diphospho-2-C-methyl-D-erythritol -> ADP + H+ + 2-phospho-4--cytidine5-diphospho-2-C-methyl-D-erythritol  (cytosol)
   Genes: DKNBGD_00500

11. 2-Phospho-4-(cytidine 5'-diphospho)-2-C-methyl-D-erythritol CMP-lyase (cyclizing), EC 4.6.1.12
   2-phospho-4--cytidine5-diphospho-2-C-methyl-D-erythritol <-> CMP + 2-C-methyl-D-erythritol2-4-cyclodiphosphate  (cytosol)
   Genes: DKNBGD_01675

12. isopentenyl-diphosphate:NAD(P)+ oxidoreductase, EC 1.17.1.2
   NADPH + H+ + 1-Hydroxy-2-methyl-2-butenyl 4-diphosphate -> H2O + NADP + Isopentenyldiphosphate  (cytosol)
   Genes: DKNBGD_06930 or DKNBGD_06930

Genes: DKNBGD_06930, DKNBGD_06440, DKNBGD_01675, DKNBGD_00500, DKNBGD_03525, DKNBGD_08840, DKNBGD_11150